# Biosynthesis of secondary metabolites - Vibrio vulnificus YJ016 (part 1 of 3)
KEGG pathway vvy01110
Organism: Vibrio vulnificus YJ016 (Prokaryotes > Bacteria > other Gammaproteobacteria > Vibrio)
Projected from a reference pathway through KEGG orthologs, so not all of it need apply to this organism.
Class: Pathway map

[Heme biosynthesis, plants and bacteria, glutamate => heme (module M00121, complete in this genome)]
Step 1: L-Glutamate <=> L-Glutamyl-tRNA(Glu). tRNA(Glu) + L-Glutamate + ATP <=> L-Glutamyl-tRNA(Glu) + Diphosphate + AMP (R05578, EC 6.1.1.17). Catalysed by glutamyl-tRNA synthetase: VV0949.
Step 2: L-Glutamyl-tRNA(Glu) <=> (S)-4-Amino-5-oxopentanoate. L-Glutamyl-tRNA(Glu) + NADPH + H+ <=> (S)-4-Amino-5-oxopentanoate + tRNA(Glu) + NADP+ (R04109, EC 1.2.1.70). Catalysed by glutamyl-tRNA reductase: VV0930.
Step 3: (S)-4-Amino-5-oxopentanoate <=> 5-Aminolevulinate. 5-Aminolevulinate <=> (S)-4-Amino-5-oxopentanoate (R02272, EC 5.4.3.8). Catalysed by glutamate-1-semialdehyde 2,1-aminomutase: VV2728.
Step 4: 5-Aminolevulinate <=> Porphobilinogen. 2 5-Aminolevulinate <=> Porphobilinogen + 2 H2O (R00036, EC 4.2.1.24). Catalysed by porphobilinogen synthase: VV0185.
Step 5: Porphobilinogen <=> Hydroxymethylbilane. 4 Porphobilinogen + H2O <=> Hydroxymethylbilane + 4 Ammonia (R00084, EC 2.5.1.61). Catalysed by hydroxymethylbilane synthase: VV0081.
Step 6: Hydroxymethylbilane <=> Uroporphyrinogen III. Hydroxymethylbilane <=> Uroporphyrinogen III + H2O (R03165, EC 4.2.1.75). Catalysed by uroporphyrinogen-III synthase: VV0080.
Step 7: Uroporphyrinogen III <=> Coproporphyrinogen III. Uroporphyrinogen III <=> Coproporphyrinogen III + 4 CO2 (R03197, EC 4.1.1.37). Catalysed by uroporphyrinogen decarboxylase: VV3150.
Step 8: Coproporphyrinogen III <=> Protoporphyrinogen IX. Coproporphyrinogen III + Oxygen <=> Protoporphyrinogen IX + 2 CO2 + 2 H2O (R03220, EC 1.3.3.3). Catalysed by coproporphyrinogen III oxidase: VV3216. Alternatively: Coproporphyrinogen III + 2 S-Adenosyl-L-methionine <=> Protoporphyrinogen IX + 2 CO2 + 2 L-Methionine + 2 5'-Deoxyadenosine (R06895, EC 1.3.98.3). Catalysed by oxygen-independent coproporphyrinogen III oxidase: VV0193.
Step 9: Protoporphyrinogen IX <=> Protoporphyrin. Protoporphyrinogen IX + 3 Quinone <=> Protoporphyrin + 3 Hydroquinone (R09489, EC 1.3.5.3). Catalysed by menaquinone-dependent protoporphyrinogen oxidase: VV0033.
Step 10: Protoporphyrin <=> Heme. Protoporphyrin + Fe2+ <=> Heme + 2 H+ (R00310, EC 4.98.1.1). Catalysed by protoporphyrin/coproporphyrin ferrochelatase: VV1003.

[Valine/isoleucine biosynthesis, pyruvate => valine / 2-oxobutanoate => isoleucine (module M00019, complete in this genome)]
Step 1: Pyruvate <=> (S)-2-Acetolactate. (S)-2-Acetolactate + CO2 <=> 2 Pyruvate (R00226, EC 2.2.1.6). Catalysed by acetolactate synthase I/II/III large subunit: VV0495, VV3240; acetolactate synthase I/III small subunit: VV0496; acetolactate synthase II small subunit: VV3241.
Step 2: (S)-2-Acetolactate <=> 3-Hydroxy-3-methyl-2-oxobutanoic acid (R05071, EC 1.1.1.86). Catalysed by ketol-acid reductoisomerase: VV0035.
Step 3: 3-Hydroxy-3-methyl-2-oxobutanoic acid <=> (R)-2,3-Dihydroxy-3-methylbutanoate. (R)-2,3-Dihydroxy-3-methylbutanoate + NADP+ <=> 3-Hydroxy-3-methyl-2-oxobutanoic acid + NADPH + H+ (R04440, EC 1.1.1.86). Catalysed by ketol-acid reductoisomerase: VV0035.
- Alternative to steps 2-3: (S)-2-Acetolactate => (R)-2,3-Dihydroxy-3-methylbutanoate. (R)-2,3-Dihydroxy-3-methylbutanoate + NADP+ <=> (S)-2-Acetolactate + NADPH + H+ (R04439, EC 1.1.1.86). Catalysed by ketol-acid reductoisomerase: VV0035.
Step 4: (R)-2,3-Dihydroxy-3-methylbutanoate <=> 3-Methyl-2-oxobutanoic acid. (R)-2,3-Dihydroxy-3-methylbutanoate <=> 3-Methyl-2-oxobutanoic acid + H2O (R04441, EC 4.2.1.9). Catalysed by dihydroxy-acid dehydratase: VV3243, VVA1581.
Step 5: 3-Methyl-2-oxobutanoic acid <=> L-Valine. L-Valine + 2-Oxoglutarate <=> 3-Methyl-2-oxobutanoic acid + L-Glutamate (R01214, EC 2.6.1.42). Catalysed by branched-chain amino acid aminotransferase: VV3242.
Step 6: New starting compound: 2-Oxobutanoate <=> (S)-2-Aceto-2-hydroxybutanoate. Pyruvate + 2-Oxobutanoate <=> (S)-2-Aceto-2-hydroxybutanoate + CO2 (R08648, EC 2.2.1.6). Catalysed by acetolactate synthase I/II/III large subunit: VV0495, VV3240; acetolactate synthase I/III small subunit: VV0496; acetolactate synthase II small subunit: VV3241.
Step 7: (S)-2-Aceto-2-hydroxybutanoate <=> (R)-3-Hydroxy-3-methyl-2-oxopentanoate (R05069, EC 1.1.1.86). Catalysed by ketol-acid reductoisomerase: VV0035.
Step 8: (R)-3-Hydroxy-3-methyl-2-oxopentanoate <=> (R)-2,3-Dihydroxy-3-methylpentanoate. (R)-2,3-Dihydroxy-3-methylpentanoate + NADP+ <=> (R)-3-Hydroxy-3-methyl-2-oxopentanoate + NADPH + H+ (R05068, EC 1.1.1.86). Catalysed by ketol-acid reductoisomerase: VV0035.
Step 9: (R)-2,3-Dihydroxy-3-methylpentanoate <=> (S)-3-Methyl-2-oxopentanoic acid. (R)-2,3-Dihydroxy-3-methylpentanoate <=> (S)-3-Methyl-2-oxopentanoic acid + H2O (R05070, EC 4.2.1.9). Catalysed by dihydroxy-acid dehydratase: VV3243, VVA1581.
Step 10: (S)-3-Methyl-2-oxopentanoic acid <=> L-Isoleucine. L-Isoleucine + 2-Oxoglutarate <=> (S)-3-Methyl-2-oxopentanoic acid + L-Glutamate (R02199, EC 2.6.1.42). Catalysed by branched-chain amino acid aminotransferase: VV3242.

[Histidine biosynthesis, PRPP => histidine (module M00026, complete in this genome)]
Step 1: 5-Phospho-alpha-D-ribose 1-diphosphate <=> 1-(5-Phospho-D-ribosyl)-ATP. 1-(5-Phospho-D-ribosyl)-ATP + Diphosphate <=> ATP + 5-Phospho-alpha-D-ribose 1-diphosphate (R01071, EC 2.4.2.17). Catalysed by ATP phosphoribosyltransferase: VV1350.
Step 2: 1-(5-Phospho-D-ribosyl)-ATP <=> Phosphoribosyl-AMP. 1-(5-Phospho-D-ribosyl)-ATP + H2O <=> Phosphoribosyl-AMP + Diphosphate (R04035, EC 3.6.1.31). Catalysed by phosphoribosyl-AMP cyclohydrolase / phosphoribosyl-ATP pyrophosphohydrolase: VV1357.
Step 3: Phosphoribosyl-AMP <=> 5-(5-Phospho-D-ribosylaminoformimino)-1-(5-phosphoribosyl)-imidazole-4-carboxamide. Phosphoribosyl-AMP + H2O <=> 5-(5-Phospho-D-ribosylaminoformimino)-1-(5-phosphoribosyl)-imidazole-4-carboxamide (R04037, EC 3.5.4.19). Catalysed by phosphoribosyl-AMP cyclohydrolase / phosphoribosyl-ATP pyrophosphohydrolase: VV1357.
Step 4: 5-(5-Phospho-D-ribosylaminoformimino)-1-(5-phosphoribosyl)-imidazole-4-carboxamide <=> N-(5'-Phospho-D-1'-ribulosylformimino)-5-amino-1-(5''-phospho-D-ribosyl)-4-imidazolecarboxamide (R04640, EC 5.3.1.16). Catalysed by phosphoribosylformimino-5-aminoimidazole carboxamide ribotide isomerase: VV1355.
Step 5: N-(5'-Phospho-D-1'-ribulosylformimino)-5-amino-1-(5''-phospho-D-ribosyl)-4-imidazolecarboxamide <=> D-erythro-1-(Imidazol-4-yl)glycerol 3-phosphate. N-(5'-Phospho-D-1'-ribulosylformimino)-5-amino-1-(5''-phospho-D-ribosyl)-4-imidazolecarboxamide + L-Glutamine <=> D-erythro-1-(Imidazol-4-yl)glycerol 3-phosphate + 1-(5'-Phosphoribosyl)-5-amino-4-imidazolecarboxamide + L-Glutamate (R04558, EC 4.3.2.10). Catalysed by imidazole glycerol-phosphate synthase subunit HisF: VV0319, VV0356, VV1356; imidazole glycerol-phosphate synthase subunit HisH: VV0318, VV0355, VV1354.
Step 6: D-erythro-1-(Imidazol-4-yl)glycerol 3-phosphate <=> 3-(Imidazol-4-yl)-2-oxopropyl phosphate. D-erythro-1-(Imidazol-4-yl)glycerol 3-phosphate <=> 3-(Imidazol-4-yl)-2-oxopropyl phosphate + H2O (R03457, EC 4.2.1.19). Catalysed by imidazoleglycerol-phosphate dehydratase / histidinol-phosphatase: VV1353.
Step 7: 3-(Imidazol-4-yl)-2-oxopropyl phosphate <=> L-Histidinol phosphate. L-Histidinol phosphate + 2-Oxoglutarate <=> 3-(Imidazol-4-yl)-2-oxopropyl phosphate + L-Glutamate (R03243, EC 2.6.1.9). Catalysed by histidinol-phosphate aminotransferase: VV1352.
Step 8: L-Histidinol phosphate <=> L-Histidinol. L-Histidinol phosphate + H2O <=> L-Histidinol + Orthophosphate (R03013, EC 3.1.3.15). Catalysed by imidazoleglycerol-phosphate dehydratase / histidinol-phosphatase: VV1353.
Step 9: L-Histidinol <=> L-Histidinal. L-Histidinol + NAD+ <=> L-Histidinal + NADH + H+ (R03012, EC 1.1.1.23). Catalysed by histidinol dehydrogenase: VV1351.
Step 10: L-Histidinal <=> L-Histidine. L-Histidinal + H2O + NAD+ <=> L-Histidine + NADH + H+ (R01163, EC 1.1.1.23). Catalysed by histidinol dehydrogenase: VV1351.

[Riboflavin biosynthesis, plants and bacteria, GTP => riboflavin/FMN/FAD (module M00125, complete in this genome)]
Step 1: GTP <=> 2,5-Diamino-6-(5-phospho-D-ribosylamino)pyrimidin-4(3H)-one. GTP + 4 H2O <=> Formate + 2,5-Diamino-6-(5-phospho-D-ribosylamino)pyrimidin-4(3H)-one + 2 Orthophosphate (R00425, EC 3.5.4.25). Catalysed by GTP cyclohydrolase II: VV2120, VVA0006; 3,4-dihydroxy 2-butanone 4-phosphate synthase / GTP cyclohydrolase II: VV0863.
Step 2: 2,5-Diamino-6-(5-phospho-D-ribosylamino)pyrimidin-4(3H)-one <=> 5-Amino-6-(5'-phosphoribosylamino)uracil. 2,5-Diamino-6-(5-phospho-D-ribosylamino)pyrimidin-4(3H)-one + H2O <=> 5-Amino-6-(5'-phosphoribosylamino)uracil + Ammonia (R03459, EC 3.5.4.26). Catalysed by diaminohydroxyphosphoribosylaminopyrimidine deaminase / 5-amino-6-(5-phosphoribosylamino)uracil reductase: VV0861.
Step 3: 5-Amino-6-(5'-phosphoribosylamino)uracil <=> 5-Amino-6-(5'-phospho-D-ribitylamino)uracil. 5-Amino-6-(5'-phospho-D-ribitylamino)uracil + NADP+ <=> 5-Amino-6-(5'-phosphoribosylamino)uracil + NADPH + H+ (R03458, EC 1.1.1.193). Catalysed by diaminohydroxyphosphoribosylaminopyrimidine deaminase / 5-amino-6-(5-phosphoribosylamino)uracil reductase: VV0861.
Step 4: 5-Amino-6-(5'-phospho-D-ribitylamino)uracil <=> 5-Amino-6-(1-D-ribitylamino)uracil. 5-Amino-6-(5'-phospho-D-ribitylamino)uracil + H2O <=> 5-Amino-6-(1-D-ribitylamino)uracil + Orthophosphate (R07280, EC 3.1.3.104). Catalysed by FMN hydrolase / 5-amino-6-(5-phospho-D-ribitylamino)uracil phosphatase: VV0090.
Step 5: New starting compound: D-Ribulose 5-phosphate <=> L-3,4-Dihydroxybutan-2-one 4-phosphate. D-Ribulose 5-phosphate <=> L-3,4-Dihydroxybutan-2-one 4-phosphate + Formate (R07281, EC 4.1.99.12). Catalysed by 3,4-dihydroxy 2-butanone 4-phosphate synthase: VVA0260; 3,4-dihydroxy 2-butanone 4-phosphate synthase / GTP cyclohydrolase II: VV0863.
Step 6: 5-Amino-6-(1-D-ribitylamino)uracil + L-3,4-Dihydroxybutan-2-one 4-phosphate <=> 6,7-Dimethyl-8-(D-ribityl)lumazine. 5-Amino-6-(1-D-ribitylamino)uracil + L-3,4-Dihydroxybutan-2-one 4-phosphate <=> 6,7-Dimethyl-8-(D-ribityl)lumazine + 2 H2O + Orthophosphate (R04457, EC 2.5.1.78). Catalysed by 6,7-dimethyl-8-ribityllumazine synthase: VV0864.
Step 7: 6,7-Dimethyl-8-(D-ribityl)lumazine <=> Riboflavin. 2 6,7-Dimethyl-8-(D-ribityl)lumazine <=> Riboflavin + 5-Amino-6-(1-D-ribitylamino)uracil (R00066, EC 2.5.1.9). Catalysed by riboflavin synthase: VV0862, VV1729.
Step 8: Riboflavin <=> FMN. ATP + Riboflavin <=> ADP + FMN (R00549, EC 2.7.1.26). Catalysed by riboflavin kinase / FMN adenylyltransferase: VV0686.
Step 9: FMN <=> FAD. ATP + FMN <=> Diphosphate + FAD (R00161, EC 2.7.7.2). Catalysed by riboflavin kinase / FMN adenylyltransferase: VV0686.

[Menaquinone biosynthesis, chorismate (+ polyprenyl-PP) => menaquinol (module M00116, complete in this genome)]
Step 1: Chorismate <=> Isochorismate (R01717, EC 5.4.4.2). Catalysed by isochorismate synthase: VVA1300; menaquinone-specific isochorismate synthase: VV1115.
Step 2: Isochorismate <=> 2-Succinyl-5-enolpyruvyl-6-hydroxy-3-cyclohexene-1-carboxylate. Isochorismate + 2-Oxoglutarate <=> 2-Succinyl-5-enolpyruvyl-6-hydroxy-3-cyclohexene-1-carboxylate + CO2 (R08165, EC 2.2.1.9). Catalysed by 2-succinyl-5-enolpyruvyl-6-hydroxy-3-cyclohexene-1-carboxylate synthase: VV1116.
Step 3: 2-Succinyl-5-enolpyruvyl-6-hydroxy-3-cyclohexene-1-carboxylate <=> (1R,6R)-6-Hydroxy-2-succinylcyclohexa-2,4-diene-1-carboxylate. 2-Succinyl-5-enolpyruvyl-6-hydroxy-3-cyclohexene-1-carboxylate <=> (1R,6R)-6-Hydroxy-2-succinylcyclohexa-2,4-diene-1-carboxylate + Pyruvate (R08166, EC 4.2.99.20). Catalysed by 2-succinyl-6-hydroxy-2,4-cyclohexadiene-1-carboxylate synthase: VV1117.
Step 4: (1R,6R)-6-Hydroxy-2-succinylcyclohexa-2,4-diene-1-carboxylate <=> 2-Succinylbenzoate. 2-Succinylbenzoate + H2O <=> (1R,6R)-6-Hydroxy-2-succinylcyclohexa-2,4-diene-1-carboxylate (R04031, EC 4.2.1.113). Catalysed by o-succinylbenzoate synthase: VV1119.
Step 5: 2-Succinylbenzoate <=> 2-Succinylbenzoyl-CoA. ATP + 2-Succinylbenzoate + CoA <=> AMP + Diphosphate + 2-Succinylbenzoyl-CoA (R04030, EC 6.2.1.26). Catalysed by o-succinylbenzoate---CoA ligase: VV1120.
Step 6: 2-Succinylbenzoyl-CoA <=> 1,4-Dihydroxy-2-naphthoyl-CoA. 2-Succinylbenzoyl-CoA <=> 1,4-Dihydroxy-2-naphthoyl-CoA + H2O (R07263, EC 4.1.3.36). Catalysed by naphthoate synthase: VV1118.
Step 7: 1,4-Dihydroxy-2-naphthoyl-CoA <=> 1,4-Dihydroxy-2-naphthoate. 1,4-Dihydroxy-2-naphthoyl-CoA + H2O <=> 1,4-Dihydroxy-2-naphthoate + CoA (R07262, EC 3.1.2.28). Catalysed by 1,4-dihydroxy-2-naphthoyl-CoA hydrolase: VVA0756.
Step 8: 1,4-Dihydroxy-2-naphthoate + all-trans-Polyprenyl diphosphate <=> Demethylmenaquinol. all-trans-Polyprenyl diphosphate + 1,4-Dihydroxy-2-naphthoate <=> Demethylmenaquinol + Diphosphate + CO2 (R10757, EC 2.5.1.74). Catalysed by 1,4-dihydroxy-2-naphthoate polyprenyltransferase: VV3017.
Step 9: Demethylmenaquinol <=> Menaquinol. Demethylmenaquinol + S-Adenosyl-L-methionine <=> Menaquinol + S-Adenosyl-L-homocysteine (R09736, EC 2.1.1.163). Catalysed by demethylmenaquinone methyltransferase / 2-methoxy-6-polyprenyl-1,4-benzoquinol methylase: VV0177.

[Ubiquinone biosynthesis, prokaryotes, chorismate (+ polyprenyl-PP) => ubiquinol (module M00117, complete in this genome)]
Step 1: Chorismate <=> 4-Hydroxybenzoate. 4-Hydroxybenzoate + Pyruvate <=> Chorismate (R01302, EC 4.1.3.40). Catalysed by chorismate lyase: VV0120.
Step 2: 4-Hydroxybenzoate + all-trans-Polyprenyl diphosphate <=> 4-Hydroxy-3-polyprenylbenzoate. all-trans-Polyprenyl diphosphate + 4-Hydroxybenzoate <=> 4-Hydroxy-3-polyprenylbenzoate + Diphosphate (R05000, EC 2.5.1.39). Catalysed by 4-hydroxybenzoate polyprenyltransferase: VV0121.
Step 3: 4-Hydroxy-3-polyprenylbenzoate <=> 2-Polyprenylphenol. 2-Polyprenylphenol + CO2 <=> 4-Hydroxy-3-polyprenylbenzoate (R04985, EC 4.1.1.98). Catalysed by 4-hydroxy-3-polyprenylbenzoate decarboxylase: VV3179; flavin prenyltransferase: VV0436.
Step 4: 2-Polyprenylphenol <=> 2-Polyprenyl-6-hydroxyphenol. 2-Polyprenylphenol + NADPH + H+ + Oxygen <=> 2-Polyprenyl-6-hydroxyphenol + NADP+ + H2O (R08768, EC 1.14.13.240). Catalysed by 2-polyprenylphenol 6-hydroxylase: VV2845.
Step 5: 2-Polyprenyl-6-hydroxyphenol <=> 2-Polyprenyl-6-methoxyphenol. 2-Polyprenyl-6-hydroxyphenol + S-Adenosyl-L-methionine <=> 2-Polyprenyl-6-methoxyphenol + S-Adenosyl-L-homocysteine (R08769, EC 2.1.1.222). Catalysed by 2-polyprenyl-6-hydroxyphenyl methylase / 3-demethylubiquinone-9 3-methyltransferase: VV1246.
Step 6: 2-Polyprenyl-6-methoxyphenol <=> 2-Methoxy-6-all-trans-polyprenyl-1,4-benzoquinol. 2-Polyprenyl-6-methoxyphenol + Oxygen <=> 2-Methoxy-6-all-trans-polyprenyl-1,4-benzoquinol + H2O (R12658, EC 1.14.13.-). Catalysed by 2-octaprenyl-6-methoxyphenol hydroxylase: VV2846.
Step 7: 2-Methoxy-6-all-trans-polyprenyl-1,4-benzoquinol <=> 5-Methoxy-2-methyl-3-(all-trans-polyprenyl)benzene-1,4-diol. S-Adenosyl-L-methionine + 2-Methoxy-6-all-trans-polyprenyl-1,4-benzoquinol <=> S-Adenosyl-L-homocysteine + 5-Methoxy-2-methyl-3-(all-trans-polyprenyl)benzene-1,4-diol (R09737, EC 2.1.1.201). Catalysed by demethylmenaquinone methyltransferase / 2-methoxy-6-polyprenyl-1,4-benzoquinol methylase: VV0177.
Step 8: 5-Methoxy-2-methyl-3-(all-trans-polyprenyl)benzene-1,4-diol <=> 3-Demethylubiquinol. 5-Methoxy-2-methyl-3-(all-trans-polyprenyl)benzene-1,4-diol + Reduced acceptor + Oxygen <=> 3-Demethylubiquinol + Acceptor + H2O (R12067, EC 1.14.99.60). Catalysed by 3-demethoxyubiquinol 3-hydroxylase: VV0918.
Step 9: 3-Demethylubiquinol <=> Ubiquinol. S-Adenosyl-L-methionine + 3-Demethylubiquinol <=> S-Adenosyl-L-homocysteine + Ubiquinol (R12657, EC 2.1.1.64). Catalysed by 2-polyprenyl-6-hydroxyphenyl methylase / 3-demethylubiquinone-9 3-methyltransferase: VV1246.

[Ubiquinone biosynthesis, O2-independent, prokaryotes, chorismate (+ polyprenyl-PP) => ubiquinol (module M00989, complete in this genome)]
Step 1: Chorismate <=> 4-Hydroxybenzoate. Reaction R01302 (VV0120), as in step 1 of module M00117.
Step 2: 4-Hydroxybenzoate + all-trans-Polyprenyl diphosphate <=> 4-Hydroxy-3-polyprenylbenzoate. Reaction R05000 (VV0121), as in step 2 of module M00117.
Step 3: 4-Hydroxy-3-polyprenylbenzoate <=> 2-Polyprenylphenol. Reaction R04985 (VV3179, VV0436), as in step 3 of module M00117.
Step 4: 2-Polyprenylphenol <=> 2-Polyprenyl-6-hydroxyphenol. 2-Polyprenylphenol + Prephenate + Acceptor <=> 2-Polyprenyl-6-hydroxyphenol + Phenylpyruvate + CO2 + Reduced acceptor (R13439, EC 1.97.1.15). Catalysed by 2-(all-trans-polyprenyl)phenol 6-hydroxylase (prephenate) UbiU: VV2691; 2-(all-trans-polyprenyl)phenol 6-hydroxylase (prephenate) UbiV: VV2692.
Step 5: 2-Polyprenyl-6-hydroxyphenol <=> 2-Polyprenyl-6-methoxyphenol. Reaction R08769 (VV1246), as in step 5 of module M00117.
Step 6: 2-Polyprenyl-6-methoxyphenol <=> 2-Methoxy-6-all-trans-polyprenyl-1,4-benzoquinol. 2-Polyprenyl-6-methoxyphenol + Prephenate + Acceptor <=> 2-Methoxy-6-all-trans-polyprenyl-1,4-benzoquinol + Phenylpyruvate + CO2 + Reduced acceptor (R13440, EC 1.97.1.15). Catalysed by 2-(all-trans-polyprenyl)phenol 6-hydroxylase (prephenate) UbiU: VV2691; 2-(all-trans-polyprenyl)phenol 6-hydroxylase (prephenate) UbiV: VV2692.
Step 7: 2-Methoxy-6-all-trans-polyprenyl-1,4-benzoquinol <=> 5-Methoxy-2-methyl-3-(all-trans-polyprenyl)benzene-1,4-diol. Reaction R09737 (VV0177), as in step 7 of module M00117.
Step 8: 5-Methoxy-2-methyl-3-(all-trans-polyprenyl)benzene-1,4-diol <=> 3-Demethylubiquinol. 5-Methoxy-2-methyl-3-(all-trans-polyprenyl)benzene-1,4-diol + Prephenate + Acceptor <=> 3-Demethylubiquinol + Phenylpyruvate + CO2 + Reduced acceptor (R13441, EC 1.97.1.15). Catalysed by 2-(all-trans-polyprenyl)phenol 6-hydroxylase (prephenate) UbiU: VV2691; 2-(all-trans-polyprenyl)phenol 6-hydroxylase (prephenate) UbiV: VV2692.
Step 9: 3-Demethylubiquinol <=> Ubiquinol. Reaction R12657 (VV1246), as in step 9 of module M00117.

[Shikimate pathway, phosphoenolpyruvate + erythrose-4P => chorismate (module M00022, complete in this genome)]
Step 1: Phosphoenolpyruvate + D-Erythrose 4-phosphate <=> 2-Dehydro-3-deoxy-D-arabino-heptonate 7-phosphate. Phosphoenolpyruvate + D-Erythrose 4-phosphate + H2O <=> 2-Dehydro-3-deoxy-D-arabino-heptonate 7-phosphate + Orthophosphate (R01826, EC 2.5.1.54). Catalysed by 3-deoxy-7-phosphoheptulonate synthase: VV0701, VV1637, VVA1106, VVA1298.
Step 2: 2-Dehydro-3-deoxy-D-arabino-heptonate 7-phosphate <=> 3-Dehydroquinate. 2-Dehydro-3-deoxy-D-arabino-heptonate 7-phosphate <=> 3-Dehydroquinate + Orthophosphate (R03083, EC 4.2.3.4). Catalysed by 3-dehydroquinate synthase: VV2988.
Step 3: 3-Dehydroquinate <=> 3-Dehydroshikimate. 3-Dehydroquinate <=> 3-Dehydroshikimate + H2O (R03084, EC 4.2.1.10). Catalysed by 3-dehydroquinate dehydratase II: VV3134.
Step 4: 3-Dehydroshikimate <=> Shikimate. Shikimate + NADP+ <=> 3-Dehydroshikimate + NADPH + H+ (R02413, EC 1.1.1.25). Catalysed by shikimate dehydrogenase: VV3215.
Step 5: Shikimate <=> Shikimate 3-phosphate. ATP + Shikimate <=> ADP + Shikimate 3-phosphate (R02412, EC 2.7.1.71). Catalysed by shikimate kinase: VV2989.
Step 6: Shikimate 3-phosphate <=> 5-O-(1-Carboxyvinyl)-3-phosphoshikimate. Phosphoenolpyruvate + Shikimate 3-phosphate <=> Orthophosphate + 5-O-(1-Carboxyvinyl)-3-phosphoshikimate (R03460, EC 2.5.1.19). Catalysed by 3-phosphoshikimate 1-carboxyvinyltransferase: VV2318.
Step 7: 5-O-(1-Carboxyvinyl)-3-phosphoshikimate <=> Chorismate. 5-O-(1-Carboxyvinyl)-3-phosphoshikimate <=> Chorismate + Orthophosphate (R01714, EC 4.2.3.5). Catalysed by chorismate synthase: VV2434.

[Tryptophan biosynthesis, chorismate => tryptophan (module M00023, complete in this genome)]
Step 1: Chorismate <=> Anthranilate. Chorismate + Ammonia <=> Anthranilate + Pyruvate + H2O (R00985, EC 4.1.3.27). Catalysed by anthranilate synthase component I: VV1221; anthranilate synthase component II: VV1220. Alternatively: Chorismate + L-Glutamine <=> Anthranilate + Pyruvate + L-Glutamate (R00986, EC 4.1.3.27). Catalysed by anthranilate synthase component I: VV1221; anthranilate synthase component II: VV1220.
Step 2: Anthranilate <=> N-(5-Phospho-D-ribosyl)anthranilate. N-(5-Phospho-D-ribosyl)anthranilate + Diphosphate <=> Anthranilate + 5-Phospho-alpha-D-ribose 1-diphosphate (R01073, EC 2.4.2.18). Catalysed by anthranilate phosphoribosyltransferase: VV1219.
Step 3: N-(5-Phospho-D-ribosyl)anthranilate <=> 1-(2-Carboxyphenylamino)-1-deoxy-D-ribulose 5-phosphate (R03509, EC 5.3.1.24). Catalysed by indole-3-glycerol phosphate synthase / phosphoribosylanthranilate isomerase: VV1218.
Step 4: 1-(2-Carboxyphenylamino)-1-deoxy-D-ribulose 5-phosphate <=> Indoleglycerol phosphate. 1-(2-Carboxyphenylamino)-1-deoxy-D-ribulose 5-phosphate <=> Indoleglycerol phosphate + CO2 + H2O (R03508, EC 4.1.1.48). Catalysed by indole-3-glycerol phosphate synthase / phosphoribosylanthranilate isomerase: VV1218.
Step 5: Indoleglycerol phosphate <=> L-Tryptophan. L-Serine + Indoleglycerol phosphate <=> L-Tryptophan + D-Glyceraldehyde 3-phosphate + H2O (R02722, EC 4.2.1.20). Catalysed by tryptophan synthase alpha chain: VV1216; tryptophan synthase beta chain: VV1217.

[Glyoxylate cycle (module M00012, complete in this genome)]
Step 1: Acetyl-CoA + Oxaloacetate <=> Citrate. Citrate + CoA <=> Acetyl-CoA + H2O + Oxaloacetate (R00351, EC 2.3.3.1, 2.3.3.5). Catalysed by citrate synthase: VV1027; 2-methylcitrate synthase: VV1530.
Step 2: Citrate <=> cis-Aconitate. Citrate <=> cis-Aconitate + H2O (R01325, EC 4.2.1.3). Catalysed by aconitate hydratase 2 / 2-methylisocitrate dehydratase: VV2753.
Step 3: cis-Aconitate <=> Isocitrate. Isocitrate <=> cis-Aconitate + H2O (R01900, EC 4.2.1.3). Catalysed by aconitate hydratase 2 / 2-methylisocitrate dehydratase: VV2753.
Step 4: Isocitrate <=> Glyoxylate. Isocitrate <=> Succinate + Glyoxylate (R00479, EC 4.1.3.1). Catalysed by isocitrate/methylisocitrate lyase: VV0742.
Step 5: Acetyl-CoA + Glyoxylate <=> (S)-Malate. (S)-Malate + CoA <=> Acetyl-CoA + H2O + Glyoxylate (R00472, EC 2.3.3.9). Catalysed by malate synthase: VV0741, VVA0459.
Step 6: (S)-Malate <=> Oxaloacetate. (S)-Malate + NAD+ <=> Oxaloacetate + NADH + H+ (R00342, EC 1.1.1.37). Catalysed by malate dehydrogenase: VV0467.

[Threonine biosynthesis, aspartate => homoserine => threonine (module M00018, complete in this genome)]
Step 1: L-Aspartate <=> 4-Phospho-L-aspartate. ATP + L-Aspartate <=> ADP + 4-Phospho-L-aspartate (R00480, EC 2.7.2.4). Catalysed by aspartate kinase: VV2802, VV2959; bifunctional aspartokinase / homoserine dehydrogenase 1: VV0650; bifunctional aspartokinase / homoserine dehydrogenase 2: VV3007.
Step 2: 4-Phospho-L-aspartate <=> L-Aspartate 4-semialdehyde. L-Aspartate 4-semialdehyde + Orthophosphate + NADP+ <=> 4-Phospho-L-aspartate + NADPH + H+ (R02291, EC 1.2.1.11). Catalysed by aspartate-semialdehyde dehydrogenase: VV1171, VV2427.
Step 3: L-Aspartate 4-semialdehyde <=> L-Homoserine. L-Homoserine + NAD+ <=> L-Aspartate 4-semialdehyde + NADH + H+ (R01773, EC 1.1.1.3). Catalysed by bifunctional aspartokinase / homoserine dehydrogenase 1: VV0650; bifunctional aspartokinase / homoserine dehydrogenase 2: VV3007. Alternatively: L-Homoserine + NADP+ <=> L-Aspartate 4-semialdehyde + NADPH + H+ (R01775, EC 1.1.1.3). Catalysed by bifunctional aspartokinase / homoserine dehydrogenase 1: VV0650; bifunctional aspartokinase / homoserine dehydrogenase 2: VV3007.
Step 4: L-Homoserine <=> O-Phospho-L-homoserine. ATP + L-Homoserine <=> ADP + O-Phospho-L-homoserine (R01771, EC 2.7.1.39). Catalysed by homoserine kinase: VV0651.
Step 5: O-Phospho-L-homoserine <=> L-Threonine. O-Phospho-L-homoserine + H2O <=> L-Threonine + Orthophosphate (R01466, EC 4.2.3.1). Catalysed by threonine synthase: VV0652.

[Leucine biosynthesis, 2-oxoisovalerate => 2-oxoisocaproate (module M00432, complete in this genome)]
Step 1: 3-Methyl-2-oxobutanoic acid + Acetyl-CoA <=> alpha-Isopropylmalate. alpha-Isopropylmalate + CoA <=> Acetyl-CoA + 3-Methyl-2-oxobutanoic acid + H2O (R01213, EC 2.3.3.13). Catalysed by 2-isopropylmalate synthase: VV0487.
Step 2: alpha-Isopropylmalate <=> (2R,3S)-3-Isopropylmalate. alpha-Isopropylmalate <=> 2-Isopropylmaleate + H2O (R03968, EC 4.2.1.33). Catalysed by 3-isopropylmalate/(R)-2-methylmalate dehydratase large subunit: VV0485; 3-isopropylmalate/(R)-2-methylmalate dehydratase small subunit: VV0484. Then: (2R,3S)-3-Isopropylmalate <=> 2-Isopropylmaleate + H2O (R04001, EC 4.2.1.33). Catalysed by 3-isopropylmalate/(R)-2-methylmalate dehydratase large subunit: VV0485; 3-isopropylmalate/(R)-2-methylmalate dehydratase small subunit: VV0484.
Step 3: (2R,3S)-3-Isopropylmalate => 4-Methyl-2-oxopentanoate. (2R,3S)-3-Isopropylmalate + NAD+ <=> (2S)-2-Isopropyl-3-oxosuccinate + NADH + H+ (R04426, EC 1.1.1.85). Catalysed by 3-isopropylmalate dehydrogenase: VV0486. Then: 4-Methyl-2-oxopentanoate + CO2 <=> (2S)-2-Isopropyl-3-oxosuccinate (R01652). Non-enzymatic.

[dTDP-L-Rha biosynthesis, Glc-1P => dTDP-L-Rha (module M00793, complete in this genome)]
Step 1: D-Glucose 1-phosphate <=> dTDP-glucose. dTTP + D-Glucose 1-phosphate <=> Diphosphate + dTDP-glucose (R02328, EC 2.7.7.24). Catalysed by glucose-1-phosphate thymidylyltransferase: VV0301.
Step 2: dTDP-glucose <=> dTDP-4-oxo-6-deoxy-D-glucose. dTDP-glucose <=> dTDP-4-oxo-6-deoxy-D-glucose + H2O (R06513, EC 4.2.1.46). Catalysed by dTDP-glucose 4,6-dehydratase: VV0300.
Step 3: dTDP-4-oxo-6-deoxy-D-glucose <=> dTDP-4-dehydro-beta-L-rhamnose (R06514, EC 5.1.3.13). Catalysed by dTDP-4-dehydrorhamnose 3,5-epimerase: VV0303.
Step 4: dTDP-4-dehydro-beta-L-rhamnose <=> dTDP-L-rhamnose. dTDP-L-rhamnose + NADP+ <=> dTDP-4-dehydro-beta-L-rhamnose + NADPH + H+ (R02777, EC 1.1.1.133). Catalysed by dTDP-4-dehydrorhamnose reductase: VV0302.

[Phenylalanine biosynthesis, chorismate => phenylpyruvate => phenylalanine (module M00024, complete in this genome)]
Step 1: Chorismate <=> Prephenate (R01715, EC 5.4.99.5). Catalysed by chorismate mutase / prephenate dehydratase: VV0709; chorismate mutase / prephenate dehydrogenase: VV0702.
Step 2: Prephenate <=> Phenylpyruvate. Prephenate <=> Phenylpyruvate + H2O + CO2 (R01373, EC 4.2.1.51, 4.2.1.91). Catalysed by cyclohexadienyl dehydratase: VV3248; chorismate mutase / prephenate dehydratase: VV0709.
Step 3: Phenylpyruvate <=> L-Phenylalanine. L-Phenylalanine + 2-Oxoglutarate <=> Phenylpyruvate + L-Glutamate (R00694, EC 2.6.1.1, 2.6.1.57, 2.6.1.9). Catalysed by aspartate aminotransferase: VVA0892; histidinol-phosphate aminotransferase: VV1352; aromatic-amino-acid transaminase: VV2096.

[Cysteine biosynthesis, serine => cysteine (module M00021, complete in this genome)]
Step 1: L-Serine <=> O-Acetyl-L-serine. L-Serine + Acetyl-CoA <=> O-Acetyl-L-serine + CoA (R00586, EC 2.3.1.30). Catalysed by serine O-acetyltransferase: VV3088.
Step 2: O-Acetyl-L-serine + Hydrogen sulfide <=> L-Cysteine. O-Acetyl-L-serine + Hydrogen sulfide <=> L-Cysteine + Acetate (R00897, EC 2.5.1.47). Catalysed by cysteine synthase: VV0979, VV1133.

[C5 isoprenoid biosynthesis, non-mevalonate pathway (module M00096, partly present)]
Step 1: D-Glyceraldehyde 3-phosphate + Pyruvate <=> 1-Deoxy-D-xylulose 5-phosphate. Pyruvate + D-Glyceraldehyde 3-phosphate <=> 1-Deoxy-D-xylulose 5-phosphate + CO2 (R05636, EC 2.2.1.7). Catalysed by 1-deoxy-D-xylulose-5-phosphate synthase: VV0868.
